Reactions with no subsystem in Coprococcus catus (metagenomic species pangenome msp_0986) (part 1 of 2)
Subsystem of Gut microbiome atlas model msp_0986, a genome-scale metabolic model of Coprococcus catus (metagenomic species pangenome msp_0986). It holds 440 reactions.

1. Triphosphate phosphohydrolase, EC 3.6.1.25, 3.6.1.1
   Phosphate + PPi => H2O + Triphosphate  (cytosol)

2. ATP:polyphosphate phosphotransferase, EC 2.7.4.1
   ADP + H+ + Triphosphate => ATP + PPi  (cytosol)

3. adenylate kinase (Inorganic triphosphate), EC 2.7.4.3
   AMP + H+ + Triphosphate <=> ADP + PPi  (cytosol)

4. Adenosine 3',5'-bisphosphate 3'(2')-phosphohydrolase, EC 3.1.3.7
   H2O + Adenosine 3-5-bisphosphate => Phosphate + AMP + H+  (cytosol)

5. S-Adenosyl-L-homocysteine aminohydrolase, EC 3.5.4.28
   NH3 + S-Inosyl-L-homocysteine => H2O + S-Adenosyl-homocysteine + H+  (cytosol)

6. S-adenosyl-L-methionine:cobalt-factor-II C20-methyltransferase, EC 2.1.1.151
   S-Adenosyl-L-methionine + Cobalt-precorrin 2 <=> S-Adenosyl-homocysteine + H+ + Cobalt-precorrin 3  (cytosol)

7. uroporphyrinogen methyltransferase, EC 2.1.1.107
   2 S-Adenosyl-L-methionine + UroporphyrinogenIII <=> 2 S-Adenosyl-homocysteine + 4 H+ + Sirohydrochlorin  (cytosol)

8. sirohydrochlorin ferrochelatase
   Fe2+ + Sirohydrochlorin <=> 2 H+ + Siroheme  (cytosol)

9. Biomass_Bacteria
   54.613 H2O + 59.98 ATP + 0.001787 NAD + 4.5e-05 NADH + 0.000335 NADPH + 0.000112 NADP + 0.000168 CoA + 0.01128 NH3 + 0.000223 FAD + 0.000223 Pyridoxal phosphate + 0.000223 S-Adenosyl-L-methionine + 0.000279 Acetyl-CoA + 0.2557 L-Glutamate + 0.000223 Heme + 0.003008 Mn2+ + 0.5953 Glycine + 0.003008 Zn2+ + 0.4991 L-Alanine + 0.2091 GTP + 0.3334 L-Lysine + 0.2342 L-Aspartate + 0.000223 GSH + 0.00376 Sulfate + 0.2874 L-Arginine + 0.1298 CTP + 0.2557 L-Glutamine + 0.2097 L-Serine + 0.000223 TPP + 0.003008 Cu2+ + 0.1493 L-Methionine + 0.1401 UTP + 0.004512 Ca2+ + 0.05523 L-Tryptophan + 0.18 L-Phenylalanine + 0.134 L-Tyrosine + 3.1e-05 Malonyl-CoA + 9.8e-05 Succinyl-CoA + 0.08899 L-Cysteine + 0.000223 Tetrahydrofolate + 0.004512 Cl- + 0.4378 L-Leucine + 0.02481 dATP + 0.03327 Putrescine + 0.0921 L-Histidine + 0.000223 5-10-Methylenetetrahydrofolate + 0.2148 L-Proline + 0.2342 L-Asparagine + 0.003008 Co2+ + 0.4119 L-Valine + 0.2465 L-Threonine + 0.000223 10-Formyltetrahydrofolate + 0.000223 Chorismate + 0.000223 Riboflavin + 0.02561 dGTP + 0.007519 Mg + 0.006744 Spermidine + 0.2823 L-Isoleucine + 0.000223 5-Methyltetrahydrofolate + 0.02561 dCTP + 0.02481 TTP + 0.000223 Siroheme + 5.5e-05 Bactoprenyl diphosphate + 0.006767 Fe2+ + 0.006767 fe3 + 0.001345 two linked disacharide tripeptide murein units (uncrosslinked, middle of chain) + 0.000605 two disacharide linked murein units, tripeptide crosslinked tetrapeptide (A2pm->D-ala) (middle of chain) + 0.005381 two linked disacharide tetrapeptide murein units (uncrosslinked, middle of chain) + 0.005448 two disacharide linked murein units, tetrapeptide corsslinked tetrapeptide (A2pm->D-ala) (middle of chain) + 0.000673 three disacharide linked murein units (tetrapeptide crosslinked tetrapeptide (A2pm->D-ala) & tetrapeptide corsslinked tetrapeptide (A2pm->D-ala)) (middle of chain) => 59.81 ADP + 58.8062 Phosphate + 0.7498 PPi + 59.81 H+ + Biomass  (cytosol)

10. 2,3-Diaminopropionate ammonia-lyase, EC 4.3.1.15
   H2O + H+ + 2,3-Diaminopropionate => 2 NH3 + Pyruvate  (cytosol)

11. Cystathionine L-homocysteine-lyase (deaminating), EC 4.4.1.8
   H2O + Cystathionine <=> NH3 + Pyruvate + Homocysteine  (cytosol)

12. 2-Acetolactate pyruvate-lyase (carboxylating), EC 2.2.1.6
   TPP + ALCTT <=> Pyruvate + 2-Hydroxyethyl-ThPP  (cytosol)

13. rxn05938, EC 1.2.7.1
   CoA + Pyruvate + Oxidizedferredoxin => CO2 + Acetyl-CoA + H+ + Reducedferredoxin  (cytosol)

14. Acetyl-CoA:citrate CoA-transferase, EC 2.8.3.10
   Acetyl-CoA + Citrate <=> Acetate + (3S)-Citryl-CoA  (cytosol)

15. O-Acetylhomoserine succinate-lyase (adding cysteine), EC 2.5.1.48
   Selenocysteine + O-Acetylhomoserine <=> Acetate + H+ + Selenocystathionine  (cytosol)

16. Acyl-CoA:acetate CoA-transferase, EC 2.8.3.8
   Acetate + Acyl-CoA <=> Acetyl-CoA + Alkanate  (cytosol)

17. Acetyl-CoA:maltose O-acetyltransferase, EC 2.3.1.79
   Acetyl-CoA + Maltose => CoA + Acetyl-maltose  (cytosol)

18. dTDP-4-acetamido-4,6-dideoxy-D-glucose:2-oxoglutarate, EC 2.6.1.33
   CoA + 2-Oxoglutarate + H+ + dTDP-4-acetamido-4,6-dideoxy-D-glucose <=> Acetyl-CoA + L-Glutamate + dTDP-4-oxo-6-deoxy-D-glucose  (cytosol)

19. Acetyl-CoA:chloramphenicol O3-acetyltransferase, EC 2.3.1.28
   Acetyl-CoA + Chloramphenicol => CoA + Chloramphenicol 3-acetate  (cytosol)

20. Acyl-CoA:beta-D-galactoside 6-acetyltransferase, EC 2.3.1.18
   Acetyl-CoA + beta-D-Galactoside => CoA + 6-Acetyl-beta-D-galactoside  (cytosol)

21. D-glucose O-acetyltransferase, EC 2.3.1.79
   Acetyl-CoA + D-Glucose => CoA + 6-Acetyl-D-glucose  (cytosol)

22. Acetyl-CoA:hexanoate-CoA transferase, EC 2.8.3.8
   Acetyl-CoA + Hexanoate <=> Acetate + Hexanoyl-CoA  (cytosol)

23. acetyl-CoA:phosphinothricin N-acetyltransferase, EC 2.3.1.183
   Acetyl-CoA + Phosphinothricin <=> CoA + N-Acetylphinothricin  (cytosol)

24. 10-Formyltetrahydrofolate:L-glutamate ligase (ADP-forming), EC 6.3.2.12, 6.3.2.17
   ATP + L-Glutamate + 10-Formyltetrahydrofolate => ADP + Phosphate + H+ + 10-Formyl-THF-L-glutamate  (cytosol)

25. 10-Formyltetrahydrofolyl L-glutamate:L-glutamate gamma-ligase, EC 6.3.2.17
   ATP + L-Glutamate + 10-Formyl-THF-L-glutamate => ADP + Phosphate + H+ + 10-Formyl-THF-polyglutamate  (cytosol)

26. 4-Hydroxy-L-glutamate:2-oxoglutarate aminotransferase, EC 2.6.1.23, 2.6.1.1
   2-Oxoglutarate + 4-Hydroxy-L-glutamate <=> L-Glutamate + 4-Hydroxy-2-oxoglutarate  (cytosol)

27. (5-Glutamyl)-peptide:amino-acid 5-glutamyltransferase, EC 2.3.2.2
   L-Glutamate + H+ + L-3-Cyanoalanine => H2O + CO2 + gamma-Glutamyl-3-aminopropiononitrile  (cytosol)

28. L-Glutamate:ferredoxin oxidoreductase (transaminating), EC 1.4.7.1
   2 L-Glutamate + Oxidizedferredoxin <=> 2-Oxoglutarate + L-Glutamine + 2 H+ + Reducedferredoxin  (cytosol)

29. Oxalosuccinate:NADP+ oxidoreductase (decarboxylating), EC 1.1.1.42
   NADPH + CO2 + 2-Oxoglutarate => NADP + 2 H+ + Oxalosuccinate  (cytosol)

30. 2-oxoglutarate synthase (rev), EC 1.2.7.3
   CO2 + H+ + Succinyl-CoA + Reducedferredoxin <=> CoA + 2-Oxoglutarate + Oxidizedferredoxin  (cytosol)

31. rxn11732, EC 1.1.1.95
   NADH + 2-Oxoglutarate + H+ => NAD + 2-Hydroxyglutarate  (cytosol)

32. Reduced ferredoxin:H+ oxidoreductase, EC 1.12.7.2
   2 Oxidizedferredoxin + H2 => 2 H+ + 2 Reducedferredoxin  (cytosol)

33. Ferredoxin:NADP+ oxidoreductase, EC 1.18.1.2
   NADP + H+ + Reducedferredoxin <=> NADPH + Oxidizedferredoxin  (cytosol)

34. 2-oxobutanoate:ferredoxin 2-oxidoreductase (CoA-propionylating), EC 1.2.7.1, 1.2.7.2
   CoA + 2-Oxobutyrate + Oxidizedferredoxin <=> CO2 + H+ + Propionyl-CoA + Reducedferredoxin  (cytosol)

35. (5-Glutamyl)-peptide:amino-acid 5-glutamyltransferase, EC 2.3.2.2
   H2O + R-S-Glutathione <=> L-Glutamate + R-S-Alanylglycine  (cytosol)

36. Selenocystathionine Lysteine-lyase (deaminating), EC 4.4.1.1
   H2O + Selenocystathionine <=> NH3 + 2-Oxobutyrate + Selenocysteine  (cytosol)

37. (S)-2-Aceto-2-hydroxybutanoate pyruvate-lyase (carboxylating), EC 2.2.1.6
   2-Oxobutyrate + 2-Hydroxyethyl-ThPP => TPP + 2-Aceto-2-hydroxybutanoate  (cytosol)

38. D-xylulose-5-phosphate:thiamin diphosphate, EC 2.2.1.1, 2.2.1.3
   TPP + D-Xylulose5-phosphate <=> Glyceraldehyde3-phosphate + 2-(1,2-Dihydroxyethyl)-TPP  (cytosol)

39. D-Sedoheptulose-7-phosphate:thiamin diphosphate, EC 2.2.1.1
   TPP + Sedoheptulose7-phosphate <=> ribose-5-phosphate + 2-(1,2-Dihydroxyethyl)-TPP  (cytosol)

40. Phosphoenolpyruvate:protein-L-histidine N-pros-phosphotransferase, EC 2.7.3.9
   Pyruvate + H+ + Protein N-pros-phosphohistidine => Phosphoenolpyruvate + Protein histidine  (cytosol)

41. CTP:pyruvate O2-phosphotransferase, EC 2.7.1.40
   Phosphoenolpyruvate + CDP => Pyruvate + CTP  (cytosol)

42. PDH2, EC 1.2.7.1
   CoA + Pyruvate + FMN + H+ => CO2 + Acetyl-CoA + FMNH2  (cytosol)

43. TMDSf, EC 2.1.1.45
   5-10-Methylenetetrahydrofolate + dUMP + FMNH2 <=> FMN + Tetrahydrofolate + dTMP  (cytosol)

44. 5,6,7,8-Tetrahydrofolate:NAD+ oxidoreductase, EC 1.5.1.3
   NAD + Tetrahydrofolate => NADH + 3 H+ + Folate  (cytosol)

45. 5,6,7,8-Tetrahydrofolate:NADP+ oxidoreductase, EC 1.5.1.3
   NADP + Tetrahydrofolate => NADPH + 3 H+ + Folate  (cytosol)

46. 4-oxalcitromalate aldolase, EC 4.1.3.17
   4-oxalcitromalate <=> Pyruvate + Oxaloacetate  (cytosol)

47. rxn90004, EC 2.7.1.40
   Pyruvate + dCTP <=> Phosphoenolpyruvate + dCDP  (cytosol)

48. UTP:pyruvate O2-phosphotransferase, EC 2.7.1.40
   UDP + Phosphoenolpyruvate => Pyruvate + UTP  (cytosol)

49. rxn90005, EC 2.7.1.40
   Pyruvate + TTP <=> Phosphoenolpyruvate + dTDP  (cytosol)

50. ITP:pyruvate O2-phosphotransferase, EC 2.7.1.40
   Phosphoenolpyruvate + IDP => Pyruvate + ITP  (cytosol)

51. ITP:D-fructose-6-phosphate 1-phosphotransferase, EC 2.7.1.11
   ITP + D-fructose-6-phosphate => IDP + D-fructose-1,6-bisphosphate  (cytosol)

52. adentylate kinase (ITP), EC 2.7.4.3
   AMP + ITP <=> ADP + IDP  (cytosol)

53. ITP:Sedoheptulose 7-phosphate 1-phosphotransferase, EC 2.7.1.11
   ITP + Sedoheptulose7-phosphate => IDP + Sedoheptulose 1,7-bisphosphate  (cytosol)

54. UTP:D-fructose-6-phosphate 1-phosphotransferase, EC 2.7.1.11
   UTP + D-fructose-6-phosphate => UDP + D-fructose-1,6-bisphosphate  (cytosol)

55. UTP:Sedoheptulose 7-phosphate 1-phosphotransferase, EC 2.7.1.11
   UTP + Sedoheptulose7-phosphate => UDP + Sedoheptulose 1,7-bisphosphate  (cytosol)

56. UDP-N-acetylglucosamine diphosphorylase, EC 2.7.7.23
   UTP + N-Acetyl-D-glucosamine1-phosphate <=> PPi + UDP-N-acetyl-D-galactosamine  (cytosol)

57. UDP-N-acetyl-D-galactosamine pyrophosphohydrolase (periplasm), EC 3.6.1.45
   H2O + UDP-N-acetyl-D-galactosamine => UMP + N-Acetyl-D-galactosamine 1-phosphate  (cytosol)

58. UDPMurAc(oyl-L-Ala-D-gamma-Glu-L-Lys-D-Ala-D-Ala):undecaprenyl-, EC 2.7.8.13
   Undecaprenylphosphate + UDP-N-acetylmuramoyl-L-alanyl-D-glutamyl-L-lysyl-D-alanyl-D-alanine <=> UMP + N-acetylmuramoyl-L-alanyl-D-glutamyl-L-lysyl-D-alanyl-D-alanine-diphosphoundecaprenol  (cytosol)

59. UDP-N-acetylglucosamine-N-acetylmuramyl-(pentapeptide)pyrophosphoryl-undecaprenol N-acetylglucosamine transferase, EC 2.4.1.227
   UDP-N-acetylglucosamine + N-acetylmuramoyl-L-alanyl-D-glutamyl-L-lysyl-D-alanyl-D-alanine-diphosphoundecaprenol <=> UDP + Undecaprenyl-diphospho-N-acetylmuramoyl-(N-acetylglucosamine)-L-alanyl-D-glutamyl-L-lysyl-D-alanyl-D-alanine  (cytosol)

60. Undecaprenyl-diphospho-N-acetylmuramoyl-(N-acetylglucosamine)-, EC 6.3.1.2
   ATP + NH3 + Undecaprenyl-diphospho-N-acetylmuramoyl-(N-acetylglucosamine)-L-alanyl-D-glutamyl-L-lysyl-D-alanyl-D-alanine => ADP + Phosphate + H+ + Undecaprenyl-diphospho-N-acetylmuramoyl-(N-acetylglucosamine)-L-alanyl-D-glutaminyl-L-lysyl-D-alanyl-D-alanine  (cytosol)

61. CTP:D-fructose-6-phosphate 1-phosphotransferase, EC 2.7.1.11
   CTP + D-fructose-6-phosphate => CDP + D-fructose-1,6-bisphosphate  (cytosol)

62. CTP:Sedoheptulose 7-phosphate 1-phosphotransferase, EC 2.7.1.11
   CTP + Sedoheptulose7-phosphate => CDP + Sedoheptulose 1,7-bisphosphate  (cytosol)

63. CTP:N-acylneuraminate cytidylyltransferase, EC 2.7.7.43
   CTP + N-Acylneuraminate => PPi + CMP-N-acylneuraminate  (cytosol)

64. CDP-diacylglycerol synthetase (n-C12:0), EC 2.7.7.41
   CTP + 1,2-didodecanoyl-sn-glycerol 3-phosphate <=> PPi + CDP-1,2-didodecanoylglycerol  (cytosol)

65. Phosphatidylglycerol synthase (n-C12:0), EC 2.7.8.5
   Glycerol-3-phosphate + CDP-1,2-didodecanoylglycerol <=> CMP + Phosphatidylglycerophosphate didodecanoyl  (cytosol)

66. CDP-diacylglycerol synthetase (n-C14:0), EC 2.7.7.41
   CTP + 1,2-ditetradecanoyl-sn-glycerol 3-phosphate <=> PPi + CDP-1,2-ditetradecanoylglycerol  (cytosol)

67. Phosphatidylglycerol synthase (n-C14:0), EC 2.7.8.5
   Glycerol-3-phosphate + CDP-1,2-ditetradecanoylglycerol <=> CMP + Phosphatidylglycerophosphate ditetradecanoyl  (cytosol)

68. CDP-diacylglycerol synthetase (n-C14:1), EC 2.7.7.41
   CTP + 1,2-ditetradec-7-enoyl-sn-glycerol 3-phosphate <=> PPi + CDP-1,2-ditetradec-7-enoylglycerol  (cytosol)

69. Phosphatidylglycerol synthase (n-C14:1), EC 2.7.8.5
   Glycerol-3-phosphate + CDP-1,2-ditetradec-7-enoylglycerol <=> CMP + Phosphatidylglycerophosphate ditetradec-7-enoyl  (cytosol)

70. CDP-diacylglycerol synthetase (n-C16:0), EC 2.7.7.41
   CTP + 1,2-dihexadecanoyl-sn-glycerol 3-phosphate <=> PPi + CDP-1,2-dihexadecanoylglycerol  (cytosol)

71. Phosphatidylglycerol synthase (n-C16:0), EC 2.7.8.5
   Glycerol-3-phosphate + CDP-1,2-dihexadecanoylglycerol => CMP + Phosphatidylglycerophosphate dihexadecanoyl  (cytosol)

72. CDP-diacylglycerol synthetase (n-C16:1), EC 2.7.7.41
   CTP + 1,2-dihexadec-9-enoyl-sn-glycerol 3-phosphate <=> PPi + CDP-1,2-dihexadec-9-enoylglycerol  (cytosol)

73. Phosphatidylglycerol synthase (n-C16:1), EC 2.7.8.5
   Glycerol-3-phosphate + CDP-1,2-dihexadec-9-enoylglycerol <=> CMP + Phosphatidylglycerophosphate dihexadec-9-enoyl  (cytosol)

74. CDP-diacylglycerol synthetase (n-C18:0), EC 2.7.7.41
   CTP + 1,2-dioctadecanoyl-sn-glycerol 3-phosphate <=> PPi + CDP-1,2-dioctadecanoylglycerol  (cytosol)

75. Phosphatidylglycerol synthase (n-C18:0), EC 2.7.8.5
   Glycerol-3-phosphate + CDP-1,2-dioctadecanoylglycerol <=> CMP + Phosphatidylglycerophosphate dioctadecanoyl  (cytosol)

76. CDP-diacylglycerol synthetase (n-C18:1), EC 2.7.7.41
   CTP + 1,2-dioctadec-11-enoyl-sn-glycerol 3-phosphate <=> PPi + CDP-1,2-dioctadec-11-enoylglycerol  (cytosol)

77. Phosphatidylglycerol synthase (n-C18:1), EC 2.7.8.5
   Glycerol-3-phosphate + CDP-1,2-dioctadec-11-enoylglycerol <=> CMP + Phosphatidylglycerophosphate dioctadec-11-enoyl  (cytosol)

78. ribonucleoside-triphosphate reductase (CTP) (flavodoxin)
   CTP + flavodoxin (reduced) <=> H2O + dCTP + flavodoxin (oxidized)  (cytosol)

79. flavodoxin reductase (NADPH), EC 1.18.1.2
   NADPH + H+ + flavodoxin (oxidized) <=> NADP + flavodoxin (reduced)  (cytosol)

80. ribonucleoside-triphosphate reductase (ATP) (flavodoxin)
   ATP + flavodoxin (reduced) <=> H2O + dATP + flavodoxin (oxidized)  (cytosol)

81. rxn90003, EC 2.7.2.3
   H+ + dATP + 3-Phosphoglycerate <=> dADP + 1,3-Bisphospho-D-glycerate  (cytosol)

82. rxn90002, EC 2.7.2.3
   H+ + 3-Phosphoglycerate + dGTP <=> 1,3-Bisphospho-D-glycerate + dGDP  (cytosol)

83. mevalonate kinase (ctp), EC 2.7.1.36
   CTP + Mevalonic acid => CDP + 5-phosphomevalonate  (cytosol)

84. phosphopantothenate-cysteine ligase, EC 6.3.2.5
   CTP + L-Cysteine + 4-phosphopantothenate => Phosphate + H+ + CDP + (R)-4'-Phosphopantothenoyl-L-cysteine  (cytosol)

85. isoheptadecanoyl-phosphatidate cytidylyltransferase, EC 2.7.7.41
   CTP + 1,2-diisoheptadecanoyl-sn-glycerol 3-phosphate <=> PPi + CDP-1,2-diisoheptadecanoylglycerol  (cytosol)

86. isoheptadecanoyl-CDPdiacylglycerol:sn-glycerol-3-phosphate 3-phosphatidyltransferase, EC 2.7.8.5
   Glycerol-3-phosphate + CDP-1,2-diisoheptadecanoylglycerol => CMP + Diisoheptadecanoylphosphatidylglycerophosphate  (cytosol)

87. anteisoheptadecanoyl-phosphatidate cytidylyltransferase, EC 2.7.7.41
   CTP + 1,2-dianteisoheptadecanoyl-sn-glycerol 3-phosphate <=> PPi + CDP-1,2-dianteisoheptadecanoylglycerol  (cytosol)

88. anteisoheptadecanoyl-CDPdiacylglycerol:sn-glycerol-3-phosphate 3-phosphatidyltransferase, EC 2.7.8.5
   Glycerol-3-phosphate + CDP-1,2-dianteisoheptadecanoylglycerol => CMP + Dianteisoheptadecanoylphosphatidylglycerophosphate  (cytosol)

89. isotetradecanoyl-phosphatidate cytidylyltransferase, EC 2.7.7.41
   CTP + 1,2-diisotetradecanoyl-sn-glycerol 3-phosphate <=> PPi + CDP-1,2-diisotetradecanoylglycerol  (cytosol)

90. isotetradecanoyl-CDPdiacylglycerol:sn-glycerol-3-phosphate 3-phosphatidyltransferase, EC 2.7.8.5
   Glycerol-3-phosphate + CDP-1,2-diisotetradecanoylglycerol => CMP + Diisotetradecanoylphosphatidylglycerophosphate  (cytosol)

91. isopentadecanoyl-phosphatidate cytidylyltransferase, EC 2.7.7.41
   CTP + 1,2-diisopentadecanoyl-sn-glycerol 3-phosphate <=> PPi + CDP-1,2-diisopentadecanoylglycerol  (cytosol)

92. isopentadecanoyl-CDPdiacylglycerol:sn-glycerol-3-phosphate 3-phosphatidyltransferase, EC 2.7.8.5
   Glycerol-3-phosphate + CDP-1,2-diisopentadecanoylglycerol => CMP + Diisopentadecanoylphosphatidylglycerophosphate  (cytosol)

93. anteisopentadecanoyl-phosphatidate cytidylyltransferase, EC 2.7.7.41
   CTP + 1,2-dianteisopentadecanoyl-sn-glycerol 3-phosphate <=> PPi + CDP-1,2-dianteisopentadecanoylglycerol  (cytosol)

94. anteisopentadecanoyl-CDPdiacylglycerol:sn-glycerol-3-phosphate 3-phosphatidyltransferase, EC 2.7.8.5
   Glycerol-3-phosphate + CDP-1,2-dianteisopentadecanoylglycerol => CMP + Dianteisopentadecanoylphosphatidylglycerophosphate  (cytosol)

95. isohexadecanoyl-phosphatidate cytidylyltransferase, EC 2.7.7.41
   CTP + 1,2-diisohexadecanoyl-sn-glycerol 3-phosphate <=> PPi + CDP-1,2-diisohexadecanoylglycerol  (cytosol)

96. isohexadecanoyl-CDPdiacylglycerol:sn-glycerol-3-phosphate 3-phosphatidyltransferase, EC 2.7.8.5
   Glycerol-3-phosphate + CDP-1,2-diisohexadecanoylglycerol => CMP + Diisohexadecanoylphosphatidylglycerophosphate  (cytosol)

97. D-Glucose-6-phosphate ketol-isomerase, EC 5.3.1.9
   D-glucose-6-phosphate <=> D-fructose-6-phosphate  (cytosol)

98. Pyrophosphate:D-fructose-6-phosphate 1-phosphotransferase, EC 2.7.1.90
   PPi + D-fructose-6-phosphate => Phosphate + H+ + D-fructose-1,6-bisphosphate  (cytosol)

99. Glycerophosphodiester glycerophosphohydrolase, EC 3.1.4.46
   H2O + Glycerophosphodiester => Alcohol + Glycerol-3-phosphate  (cytosol)

100. G3POA_BS, EC 2.3.1.15
   Glycerol-3-phosphate + 0.1 Palmitoyl-CoA + 0.03 strcoa + 0.03 Myristoyl-CoA + 0.07 fa11coa + 0.17 fa12coa + 0.01 fa1coa + 0.2 fa3coa + 0.34 fa4coa + 0.05 fa6coa <=> CoA + 0.01 1ag3p_BS  (cytosol)

101. glycerol-3-phosphate O-acyltransferase, EC 2.3.1.15
   Glycerol-3-phosphate + 0.1 Palmitoyl-CoA + 0.03 strcoa + 0.03 Myristoyl-CoA + 0.07 Iso-C17:0 CoA + 0.17 Anteiso-C17:0 CoA + 0.01 Iso-C14:0 CoA + 0.2 Iso-C15:0 CoA + 0.34 Anteiso-C15:0 CoA + 0.05 Iso-C16:0 CoA <=> CoA + 0.01 1ag3p_BS  (cytosol)

102. glycerol-3-phosphate acyltransferase (C12:0), EC 2.3.1.15
   Glycerol-3-phosphate + Dodecanoyl-ACP => ACP + 1-dodecanoyl-sn-glycerol 3-phosphate  (cytosol)

103. tetradecanoyl-ACP:[acyl-carrier-protein] transferase, EC 2.3.1.1
   CoA + Myristoyl-ACP <=> Myristoyl-CoA + ACP  (cytosol)

104. myristoyl-glycerol-3-phosphate O-acyltransferase, EC 2.3.1.15
   Glycerol-3-phosphate + Myristoyl-CoA => CoA + 1-tetradecanoyl-sn-glycerol 3-phosphate  (cytosol)

105. 1-tetradecanoyl-sn-glycerol 3-phosphate O-acyltransferase (n-C14:0), EC 2.3.1.51
   Myristoyl-ACP + 1-tetradecanoyl-sn-glycerol 3-phosphate => ACP + 1,2-ditetradecanoyl-sn-glycerol 3-phosphate  (cytosol)

106. acyl-[acyl-carrier-protein] synthetase (n-C14:0), EC 6.2.1.20
   ATP + H+ + Myristic acid + ACP <=> PPi + AMP + Myristoyl-ACP  (cytosol)

107. glycerol-3-phosphate acyltransferase (C14:0), EC 2.3.1.15
   Glycerol-3-phosphate + Myristoyl-ACP => ACP + 1-tetradecanoyl-sn-glycerol 3-phosphate  (cytosol)

108. acyl-[acyl-carrier-protein] synthetase  (n-C14:1), EC 6.2.1.20
   ATP + H+ + ACP + tetradecenoate <=> PPi + AMP + Tetradecenoyl-ACP  (cytosol)

109. 1-tetradec-7-enoyl-sn-glycerol 3-phosphate O-acyltransferase (n-C14:1), EC 2.3.1.51
   Tetradecenoyl-ACP + 1-tetradec-7-enoyl-sn-glycerol 3-phosphate <=> ACP + 1,2-ditetradec-7-enoyl-sn-glycerol 3-phosphate  (cytosol)

110. acyl-[acyl-carrier-protein] synthetase  (n-C16:0), EC 6.2.1.20
   ATP + H+ + Palmitate + ACP <=> PPi + AMP + Palmitoyl-ACP  (cytosol)

111. 1-hexadecanoyl-sn-glycerol 3-phosphate O-acyltransferase (n-C16:0), EC 2.3.1.51
   Palmitoyl-ACP + 1-hexadecanoyl-sn-glycerol 3-phosphate => ACP + 1,2-dihexadecanoyl-sn-glycerol 3-phosphate  (cytosol)

112. acyl-[acyl-carrier-protein] synthetase  (n-C16:1), EC 6.2.1.20
   ATP + H+ + ACP + hexadecenoate <=> PPi + AMP + Hexadecenoyl-ACP  (cytosol)

113. 1-hexadec-7-enoyl-sn-glycerol 3-phosphate O-acyltransferase (n-C16:1), EC 2.3.1.51
   Hexadecenoyl-ACP + 1-hexadec-9-enoyl-sn-glycerol 3-phosphate => ACP + 1,2-dihexadec-9-enoyl-sn-glycerol 3-phosphate  (cytosol)

114. acyl-[acyl-carrier-protein] synthetase  (n-C18:1), EC 6.2.1.20
   ATP + H+ + ACP + octadecenoate => PPi + AMP + Octadecenoyl-ACP  (cytosol)

115. 1-octadec-7-enoyl-sn-glycerol 3-phosphate O-acyltransferase (n-C18:1), EC 2.3.1.51
   Octadecenoyl-ACP + 1-octadec-11-enoyl-sn-glycerol 3-phosphate <=> ACP + 1,2-dioctadec-11-enoyl-sn-glycerol 3-phosphate  (cytosol)

116. acyl-[acyl-carrier-protein] synthetase  (n-C12:0), EC 6.2.1.20
   ATP + H+ + ddca + ACP <=> PPi + AMP + Dodecanoyl-ACP  (cytosol)

117. 1-tetradecanoyl-sn-glycerol 3-phosphate O-acyltransferase (n-C12:0), EC 2.3.1.51
   Dodecanoyl-ACP + 1-dodecanoyl-sn-glycerol 3-phosphate => ACP + 1,2-didodecanoyl-sn-glycerol 3-phosphate  (cytosol)

118. acyl-[acyl-carrier-protein] synthetase  (n-C8:0), EC 6.2.1.20
   ATP + H+ + octanoate + ACP <=> PPi + AMP + Octanoyl-ACP  (cytosol)

119. glycerol-3-phosphate acyltransferase (C14:1), EC 2.3.1.15
   Glycerol-3-phosphate + Tetradecenoyl-ACP <=> ACP + 1-tetradec-7-enoyl-sn-glycerol 3-phosphate  (cytosol)

120. glycerol-3-phosphate acyltransferase (C18:1), EC 2.3.1.15
   Glycerol-3-phosphate + Octadecenoyl-ACP <=> ACP + 1-octadec-11-enoyl-sn-glycerol 3-phosphate  (cytosol)

121. Lysophospholipase L1 (2-acylglycerophosphotidate, n-C18:1) (periplasm), EC 3.1.1.5
   H2O + 1-octadec-11-enoyl-sn-glycerol 3-phosphate => H+ + Glycerol-3-phosphate + octadecenoate  (cytosol)

122. glycerol-3-phosphate acyltransferase (C16:0), EC 2.3.1.15
   Glycerol-3-phosphate + Palmitoyl-ACP => ACP + 1-hexadecanoyl-sn-glycerol 3-phosphate  (cytosol)

123. Lysophospholipase L1 (2-acylglycerophosphotidate, n-C16:0) (periplasm), EC 3.1.1.5
   H2O + 1-hexadecanoyl-sn-glycerol 3-phosphate => H+ + Glycerol-3-phosphate + Palmitate  (cytosol)

124. glycerol-3-phosphate acyltransferase (C16:1), EC 2.3.1.15
   Glycerol-3-phosphate + Hexadecenoyl-ACP => ACP + 1-hexadec-9-enoyl-sn-glycerol 3-phosphate  (cytosol)

125. Lysophospholipase L1 (2-acylglycerophosphotidate, n-C16:1) (periplasm), EC 3.1.1.5
   H2O + 1-hexadec-9-enoyl-sn-glycerol 3-phosphate => H+ + Glycerol-3-phosphate + hexadecenoate  (cytosol)

126. glycerol-3-phosphate acyltransferase (C18:0), EC 2.3.1.15
   Glycerol-3-phosphate + Octadecanoyl-ACP => ACP + 1-octadecanoyl-sn-glycerol 3-phosphate  (cytosol)

127. 1-octadecanoyl-sn-glycerol 3-phosphate O-acyltransferase (n-C18:0), EC 2.3.1.51
   Octadecanoyl-ACP + 1-octadecanoyl-sn-glycerol 3-phosphate => ACP + 1,2-dioctadecanoyl-sn-glycerol 3-phosphate  (cytosol)

128. Lysophospholipase L1 (2-acylglycerophosphotidate, n-C18:0) (periplasm), EC 3.1.1.5
   H2O + 1-octadecanoyl-sn-glycerol 3-phosphate => H+ + Glycerol-3-phosphate + ocdca  (cytosol)

129. palmitoyl-glycerol-3-phosphate O-acyltransferase, EC 2.3.1.15
   Glycerol-3-phosphate + Palmitoyl-CoA => CoA + 1-hexadecanoyl-sn-glycerol 3-phosphate  (cytosol)

130. palmitoyl-1-acylglycerol-3-phosphate O-acyltransferase, EC 2.3.1.51
   Palmitoyl-CoA + 1-hexadecanoyl-sn-glycerol 3-phosphate => CoA + 1,2-dihexadecanoyl-sn-glycerol 3-phosphate  (cytosol)

131. isoheptadecanoyl-glycerol-3-phosphate O-acyltransferase, EC 2.3.1.15
   Glycerol-3-phosphate + fa11coa => CoA + 1-isoheptadecanoyl-sn-glycerol 3-phosphate  (cytosol)

132. isoheptadecanoyl-1-acylglycerol-3-phosphate O-acyltransferase, EC 2.3.1.51
   fa11coa + 1-isoheptadecanoyl-sn-glycerol 3-phosphate => CoA + 1,2-diisoheptadecanoyl-sn-glycerol 3-phosphate  (cytosol)

133. anteisoheptadecanoyl-glycerol-3-phosphate O-acyltransferase, EC 2.3.1.15
   Glycerol-3-phosphate + fa12coa => CoA + 1-anteisoheptadecanoyl-sn-glycerol 3-phosphate  (cytosol)

134. anteisoheptadecanoyl-1-acylglycerol-3-phosphate O-acyltransferase, EC 2.3.1.51
   fa12coa + 1-anteisoheptadecanoyl-sn-glycerol 3-phosphate => CoA + 1,2-dianteisoheptadecanoyl-sn-glycerol 3-phosphate  (cytosol)

135. isotetradecanoyl-glycerol-3-phosphate O-acyltransferase, EC 2.3.1.15
   Glycerol-3-phosphate + fa1coa => CoA + 1-isotetradecanoyl-sn-glycerol 3-phosphate  (cytosol)

136. isotetradecanoyl-1-acylglycerol-3-phosphate O-acyltransferase, EC 2.3.1.51
   fa1coa + 1-isotetradecanoyl-sn-glycerol 3-phosphate => CoA + 1,2-diisotetradecanoyl-sn-glycerol 3-phosphate  (cytosol)

137. isopentadecanoyl-glycerol-3-phosphate O-acyltransferase, EC 2.3.1.15
   Glycerol-3-phosphate + fa3coa => CoA + 1-isopentadecanoyl-sn-glycerol 3-phosphate  (cytosol)

138. isopentadecanoyl-1-acylglycerol-3-phosphate O-acyltransferase, EC 2.3.1.51
   fa3coa + 1-isopentadecanoyl-sn-glycerol 3-phosphate => CoA + 1,2-diisopentadecanoyl-sn-glycerol 3-phosphate  (cytosol)

139. anteisopentadecanoyl-glycerol-3-phosphate O-acyltransferase, EC 2.3.1.15
   Glycerol-3-phosphate + fa4coa => CoA + 1-anteisopentadecanoyl-sn-glycerol 3-phosphate  (cytosol)

140. anteisopentadecanoyl-1-acylglycerol-3-phosphate O-acyltransferase, EC 2.3.1.51
   fa4coa + 1-anteisopentadecanoyl-sn-glycerol 3-phosphate => CoA + 1,2-dianteisopentadecanoyl-sn-glycerol 3-phosphate  (cytosol)

141. isohexadecanoyl-glycerol-3-phosphate O-acyltransferase, EC 2.3.1.15
   Glycerol-3-phosphate + fa6coa => CoA + 1-isohexadecanoyl-sn-glycerol 3-phosphate  (cytosol)

142. isohexadecanoyl-1-acylglycerol-3-phosphate O-acyltransferase, EC 2.3.1.51
   fa6coa + 1-isohexadecanoyl-sn-glycerol 3-phosphate => CoA + 1,2-diisohexadecanoyl-sn-glycerol 3-phosphate  (cytosol)

143. 2-acyl-glycerophospho-ethanolamine acyltransferase (n-C18:0), EC 2.3.1.40
   ATP + H+ + ocdca + 2-Acyl-sn-glycero-3-phosphoethanolamine (n-C18:0) => PPi + AMP + phosphatidylethanolamine dioctadecanoyl  (cytosol)

144. 2-acyl-glycerophospho-glycerol acyltransferase (n-C18:0), EC 2.3.1.40
   ATP + H+ + ocdca + 2-Acyl-sn-glycero-3-phosphoglycerol octadecanoyl => PPi + AMP + Phosphatidylglycerol dioctadecanoyl  (cytosol)

145. fatty-acid-CoA ligase (octadecanoate transport via vectoral Co-A coupling), EC 6.2.1.3
   ATP + CoA + H+ + ocdca => PPi + AMP + strcoa  (cytosol)

146. stearoyl-1-acylglycerol-3-phosphate O-acyltransferase, EC 2.3.1.51
   strcoa + 1-octadecanoyl-sn-glycerol 3-phosphate => CoA + 1,2-dioctadecanoyl-sn-glycerol 3-phosphate  (cytosol)

147. 2-acyl-glycerophospho-ethanolamine acyltransferase (n-C16:1), EC 2.3.1.40
   ATP + H+ + hexadecenoate + 2-Acyl-sn-glycero-3-phosphoethanolamine hexadec-9-enoyl => PPi + AMP + phosphatidylethanolamine dihexadec-9enoyl  (cytosol)

148. 2-acyl-glycerophospho-glycerol acyltransferase (n-C16:1), EC 2.3.1.40
   ATP + H+ + hexadecenoate + 2-Acyl-sn-glycero-3-phosphoglycerol hexadec-9-enoyl => PPi + AMP + Phosphatidylglycerol dihexadec-9-enoyl  (cytosol)

149. fatty-acid-CoA ligase (hexadecenoate transport via vectoral Co-A coupling), EC 6.2.1.3
   ATP + CoA + H+ + hexadecenoate => PPi + AMP + Hexadecenoyl-CoA  (cytosol)

150. 2-acyl-glycerophospho-ethanolamine acyltransferase (n-C16:0), EC 2.3.1.40
   ATP + H+ + Palmitate + 2-Acyl-sn-glycero-3-phosphoethanolamine (n-C16:0) => PPi + AMP + phosphatidylethanolamine dihexadecanoyl  (cytosol)

151. 2-acyl-glycerophospho-glycerol acyltransferase (n-C16:0), EC 2.3.1.40
   ATP + H+ + Palmitate + 2-Acyl-sn-glycero-3-phosphoglycerol hexadecanoyl => PPi + AMP + Phosphatidylglycerol dihexadecanoyl  (cytosol)

152. 2-acyl-glycerophospho-ethanolamine acyltransferase (n-C18:1), EC 2.3.1.40
   ATP + H+ + octadecenoate + 2-Acyl-sn-glycero-3-phosphoethanolamine octadec-11-enoyl => PPi + AMP + phosphatidylethanolamine dioctadec-11-enoyl  (cytosol)

153. 2-acyl-glycerophospho-glycerol acyltransferase (n-C18:1), EC 2.3.1.40
   ATP + H+ + octadecenoate + 2-Acyl-sn-glycero-3-phosphoglycerol octadec-11-enoyl => PPi + AMP + Phosphatidylglycerol dioctadec-11-enoyl  (cytosol)

154. fatty-acid-CoA ligase (octadecenoate transport via vectoral Co-A coupling), EC 6.2.1.3
   ATP + CoA + H+ + octadecenoate => PPi + AMP + Octadecenoyl-CoA  (cytosol)

155. Lysophospholipase L1 (2-acylglycerophosphotidate, n-C14:1) (periplasm), EC 3.1.1.5
   H2O + 1-tetradec-7-enoyl-sn-glycerol 3-phosphate => H+ + Glycerol-3-phosphate + tetradecenoate  (cytosol)

156. 2-acyl-glycerophospho-ethanolamine acyltransferase (n-C14:1), EC 2.3.1.40
   ATP + H+ + tetradecenoate + 2-Acyl-sn-glycero-3-phosphoethanolamine tetradec-7-enoyl => PPi + AMP + phosphatidylethanolamine ditetradec-7-enoyl  (cytosol)

157. 2-acyl-glycerophospho-glycerol acyltransferase (n-C14:1), EC 2.3.1.40
   ATP + H+ + tetradecenoate + 2-Acyl-sn-glycero-3-phosphoglycerol tetradec-7-enoyl => PPi + AMP + Phosphatidylglycerol ditetradec-7-enoyl  (cytosol)

158. fatty-acid-CoA ligase (tetradecenoate transport via vectoral Co-A coupling), EC 6.2.1.3
   ATP + CoA + H+ + tetradecenoate => PPi + AMP + Tetradecenoyl-CoA  (cytosol)

159. fatty-acyl-ACP hydrolase, EC 3.1.2.14
   H2O + Octadecenoyl-ACP => H+ + ACP + octadecenoate  (cytosol)

160. fatty-acyl-ACP hydrolase, EC 3.1.2.14
   H2O + Hexadecenoyl-ACP => H+ + ACP + hexadecenoate  (cytosol)

161. fatty-acyl-ACP hydrolase, EC 3.1.2.14
   H2O + Tetradecenoyl-ACP => H+ + ACP + tetradecenoate  (cytosol)

162. Lysophospholipase L1 (2-acylglycerophosphotidate, n-C14:0) (periplasm), EC 3.1.1.5
   H2O + 1-tetradecanoyl-sn-glycerol 3-phosphate => H+ + Glycerol-3-phosphate + Myristic acid  (cytosol)

163. 2-acyl-glycerophospho-ethanolamine acyltransferase (n-C14:0), EC 2.3.1.40
   ATP + H+ + Myristic acid + 2-Acyl-sn-glycero-3-phosphoethanolamine tetradecanoyl => PPi + AMP + phosphatidylethanolamine ditetradecanoyl  (cytosol)

164. 2-acyl-glycerophospho-glycerol acyltransferase (n-C14:0), EC 2.3.1.40
   ATP + H+ + Myristic acid + 2-Acyl-sn-glycero-3-phosphoglycerol tetradecanoyl => PPi + AMP + Phosphatidylglycerol ditetradecanoyl  (cytosol)

165. myristoyl-1-acylglycerol-3-phosphate O-acyltransferase, EC 2.3.1.51
   Myristoyl-CoA + 1-tetradecanoyl-sn-glycerol 3-phosphate => CoA + 1,2-ditetradecanoyl-sn-glycerol 3-phosphate  (cytosol)

166. Lysophospholipase L1 (2-acylglycerophosphotidate, n-C12:0) (periplasm), EC 3.1.1.5
   H2O + 1-dodecanoyl-sn-glycerol 3-phosphate => H+ + Glycerol-3-phosphate + ddca  (cytosol)

167. 2-acyl-glycerophospho-ethanolamine acyltransferase (n-C12:0), EC 2.3.1.40
   ATP + H+ + ddca + 2-Acyl-sn-glycero-3-phosphoethanolamine dodecanoyl => PPi + AMP + phosphatidylethanolamine didodecanoyl  (cytosol)

168. 2-acyl-glycerophospho-glycerol acyltransferase (n-C12:0), EC 2.3.1.40
   ATP + H+ + ddca + 2-Acyl-sn-glycero-3-phosphoglycerol dodecanoyl => PPi + AMP + Phosphatidylglycerol didodecanoyl  (cytosol)

169. fatty-acid-CoA ligase (dodecanoate transport via vectoral Co-A coupling), EC 6.2.1.3
   ATP + CoA + H+ + ddca => PPi + AMP + Lauroyl-CoA  (cytosol)

170. Glycerone phosphate phosphohydrolase (alkaline optimum), EC 3.1.3.1
   H2O + Glycerone-phosphate => Phosphate + H+ + Glycerone  (cytosol)

171. Dethiobiotin:sulfur sulfurtransferase, EC 2.8.1.6
   2 S + Dethiobiotin => BIOT + H2S  (cytosol)

172. Biotin:apo-[acetyl-CoA:carbondioxide ligase (ADP-forming)] ligase, EC 6.3.4.15
   ATP + H+ + BIOT + Apo-[acetyl-CoA carboxylase] => PPi + AMP + Holo-[acetyl-CoA carboxylase]  (cytosol)

173. sn-Glycero-3-phospho-1-inositol glycerophosphohydrolase, EC 3.1.4.44, 3.1.4.46
   H2O + sn-glycero-3-Phospho-1-inositol => Glycerol-3-phosphate + L-Inositol  (cytosol)

174. 5-Methyltetrahyfrofolate:(acceptor) oxidoreductase, EC 1.5.1.20, 1.7.99.5
   5-10-Methylenetetrahydrofolate + FADH2 <=> FAD + 5-Methyltetrahydrofolate  (cytosol)

175. S-(5-deoxy-D-ribos-5-yl)-L-homocysteine homocysteine-lyase, EC 4.4.1.21
   H2O + S-Ribosylhomocysteine => D-Ribose + Homocysteine  (cytosol)

176. citrate hydro-lyase, EC 4.2.1.3
   Citrate <=> Isocitrate  (cytosol)

177. Lactose 6-phosphate galactohydrolase, EC 3.2.1.23
   H2O + Lactose-6-phosphate => Phosphate + H+ + LACT  (cytosol)

178. Lactose galactohydrolase, EC 3.2.1.108, 3.2.1.23
   H2O + LACT => D-Glucose + Galactose  (cytosol)

179. Amylomaltase (maltohexaose), EC 2.4.1.25
   Maltose + Maltohexaose <=> D-Glucose + Maltoheptaose  (cytosol)

180. Glucokinase, EC 2.7.1.2
   ATP + D-Glucose => ADP + beta-D-Glucose 6-phosphate  (cytosol)

181. beta-glucosidase (methyl-alpha-D-glucoside), EC 3.2.1.21
   H2O + alpha-Methyl-D-glucoside <=> D-Glucose + Methanol  (cytosol)

182. beta-glucosidase, EC 3.2.1.21
   H2O + beta-Methylglucoside <=> D-Glucose + Methanol  (cytosol)

183. Protein-L-glutamate-O4-methyl-ester acylhydrolase, EC 3.1.1.61
   H2O + Protein glutamate methyl ester <=> H+ + Methanol + Protein glutamate  (cytosol)

184. S-Adenosyl-L-methionine:protein-L-glutamate O-methyltransferase, EC 2.1.1.80
   S-Adenosyl-L-methionine + Protein glutamate => S-Adenosyl-homocysteine + Protein glutamate methyl ester  (cytosol)

185. aldose-1-epimerase, EC 5.1.3.3
   beta D-Galactose <=> Galactose  (cytosol)

186. butanoate:NAD+ delta2-oxidoreductase, EC 1.3.1.31
   NADH + H+ + 2-Butenoate => NAD + Butyrate  (cytosol)

187. Dihydrolipoamide:NAD+ oxidoreductase, EC 1.8.1.4
   NAD + Dihydrolipoamide <=> NADH + H+ + Lipoamide  (cytosol)

188. Isomaltose 6-alpha-D-glucanohydrolase, EC 3.2.1.10
   H2O + Brachiose => 2 D-Glucose  (cytosol)

189. 3-Hydroxy-2-methylpropanoate:NAD+ oxidoreductase, EC 1.1.1.31, 1.1.1.35
   NADH + H+ + 3-Oxo-2-methylpropanoate => NAD + 3-Hydroxyisobutyrate  (cytosol)

190. succinyl-CoA:3-hydroxy-3-methylglutarate CoA-transferase, EC 2.8.3.13
   Succinyl-CoA + Meglutol <=> Succinate + HMG-CoA  (cytosol)

191. O-Succinyl-L-homoserine succinate-lyase (adding cysteine), EC 2.5.1.48, 4.2.99.9
   Succinate + Cystathionine <=> L-Cysteine + O-Succinyl-L-homoserine  (cytosol)

192. thiazole phosphate synthesis (xylulose 5-phosphate), yeast-specific
   Glycine + H+ + L-Cysteine + D-Xylulose5-phosphate + O-Acetyl-L-homoserine => 3 H2O + CO2 + NH3 + Pyruvate + Acetate + GABA + 4-Methyl-5--2-phosphoethyl-thiazole  (cytosol)

193. Pyrimidine-5'-nucleotide phosphoribo(deoxyribo)hydrolase, EC 3.2.2.10
   H2O + Pyrimidine 5'-nucleotide => 3 H+ + ribose-5-phosphate + Pyrimidine  (cytosol)

194. ATP:streptomycin 3''-adenylyltransferase, EC 2.7.7.47
   ATP + Streptomycin => PPi + 3''-Adenylylstreptomycin  (cytosol)

195. Purine nucleoside:orthophosphate ribosyltransferase, EC 2.4.2.1
   Phosphate + H+ + Nebularine <=> Purine + Ribose 1-phosphate  (cytosol)

196. Shikimate:NADP+ 5-oxidoreductase, EC 1.1.1.25
   NADPH + H+ + 5-Dehydroshikimate => NADP + Shikimate  (cytosol)

197. (R)-10-Hydroxystearate 10-hydro-lyase, EC 4.2.1.53
   H2O + Oleate => (R)-10-Hydroxystearate  (cytosol)

198. D-O-Phosphoserine phosphohydrolase, EC 3.1.3.3
   H2O + D-O-Phosphoserine => Phosphate + H+ + D-Serine  (cytosol)

199. dTDPglucose 4-epimerase, EC 5.1.3.2
   dTDPglucose <=> dTDP-galactose  (cytosol)

200. 2-Acetolactate methylmutase, EC 5.4.99.3, 1.1.1.86
   2-Oxo-3-hydroxyisovalerate => ALCTT  (cytosol)

201. 3'-Ribonucleotide phosphohydrolase, EC 3.1.3.6
   H2O + 3'-Ribonucleotide => Phosphate + H+ + Ribonucleoside  (cytosol)

202. (S)-2-methylbutanoyl-CoA:acceptor 2,3-oxidoreductase, EC 1.3.99.3, 1.3.99.12, 1.3.99.2
   FADH2 + Tiglyl-CoA => FAD + 2-Methylbutyryl-CoA  (cytosol)

203. Nucleoside-2',3'-cyclic-phosphate 3'-nucleotidohydrolase, EC 3.1.4.16
   H2O + 2',3'-Cyclic nucleotide => Nucleoside 3'-phosphate  (cytosol)

204. Galactosylglycerol galactohydrolase, EC 3.2.1.23
   H2O + Galactosylglycerol => Glycerol + Galactose  (cytosol)

205. Glycerol hydro-lyase, EC 4.2.1.30
   Glycerol => H2O + Lactaldehyde  (cytosol)

206. Digalactosylceramide galactohydrolase, EC 3.2.1.22
   H2O + Digalactosylceramide => Galactose + Cerebroside  (cytosol)

207. N-Acetylmuramoyl-Ala amidohydrolase, EC 3.5.1.28
   H2O + N-Acetylmuramoyl-Ala <=> L-Alanine + N-Acetyl-D-muramoate  (cytosol)

208. g-glutamyltransferase, EC 2.3.2.2
   L-Alanine + GSH <=> Cys-Gly + 5-L-Glutamyl-L-alanine  (cytosol)

209. N-Acetylmuramoyl-Ala amidohydrolase, EC 3.5.1.28
   H2O + N-Acetylmuramoyl-Ala <=> L-Alanine + N-Acetylmuramate  (cytosol)

210. Trihexosylceramide N-acetylhexosaminohydrolase, EC 3.2.1.52
   H2O + Globoside => N-Acetyl-D-chondrosamine + Trihexosylceramide  (cytosol)

211. 3-Phospho-D-erythronate hydro-lyase, EC 4.2.1.11
   3-Phospho-D-erythronate <=> H2O + Phosphoenol-4-deoxy-3-tetrulosonate  (cytosol)

212. (S)-4-Amino-5-oxopentanoate:NADP+ 5-oxidoreductase, EC 1.2.1.41
   NADP + Phosphate + L-Glutamate1-semialdehyde <=> NADPH + L-Glutamyl 1-phosphate  (cytosol)

213. Glycodeoxycholate amidohydrolase, EC 3.5.1.24
   H2O + Glycodeoxycholate <=> Glycine + Deoxycholate  (cytosol)

214. Taurodeoxycholate amidohydrolase, EC 3.5.1.24
   H2O + Taurodeoxycholate <=> Taurine + Deoxycholate  (cytosol)

215. 1-(1-Alkenyl)-sn-glycero-3-phosphocholine acylhydrolase, EC 3.1.1.5
   H2O + 1-Alkenylglycerophosphocholine => H+ + Glycerophosphocholine + Alkenate  (cytosol)

216. rxn03129, EC 1.3.99.-
   FADH2 + 3alpha,7alpha-Dihydroxy-5beta-cholest-24-enoyl-CoA => FAD + 3alpha,7alpha-Dihydroxy-5beta-cholestanoyl-CoA  (cytosol)

217. rxn03148, EC 1.3.99.-
   FADH2 + 3alpha,7alpha,12alpha-Trihydroxy-5beta-cholest-24-enoyl-CoA => FAD + 3alpha,7alpha,12alpha-Trihydroxy-5beta-cholestanoyl-CoA  (cytosol)

218. ATP:L-methione S-adenosyltransferase, EC 2.5.1.6
   H2O + ATP + Selenomethionine <=> Phosphate + PPi + Se-Adenosylselenomethionine  (cytosol)

219. dTDP-6-deoxy-L-mannose:NADP+ 4-oxidoreductase, EC 1.1.1.133
   NADPH + H+ + GDP-4-oxo-L-rhamnose => NADP + GDP-L-rhamnose  (cytosol)

220. rxn03282, EC 1.1.1.1
   NAD + 5beta-Cholestane-3alpha,7alpha,26-triol <=> NADH + H+ + 3alpha,7alpha-Dihydroxy-5beta-cholestan-26-al  (cytosol)